Transport, periplasmatic in Escherichia coli KTE220 (part 5 of 6)
Subsystem of AGORA2 Escherichia coli KTE220, a genome-scale metabolic model of Escherichia coli KTE220, version 2.01. It holds 1137 reactions.

758. MOPS transport via ABC system, periplasmatic (MOPSabcpp)
   ATP [cytosol] + H2O [cytosol] + 3-(n-Morpholino)Propanesulfonic Acid [periplasm] -> ADP [cytosol] + H+ [cytosol] + 3-(n-Morpholino)Propanesulfonic Acid [cytosol] + phosphate [cytosol]

759. Menaquinone 7 secretion, periplasmatic (MQN7tepp)
   Menaquinone 7 [cytosol] -> Menaquinone 7 [periplasm]

760. Menaquinone 7 diffusion extracellular to periplasm (MQN7tex)
   Menaquinone 7 [extracellular space] <-> Menaquinone 7 [periplasm]

761. Morphine 3-Glucuronide diffusion extracellular to periplasm (MRPHN_3GLCtex)
   Morphine 3-Glucuronide [extracellular space] <-> Morphine 3-Glucuronide [periplasm]

762. Glucuronate transport in via proton symport Morphine 3-Glucuronide, periplasmatic (MRPHN_3GLCt2pp)
   H+ [periplasm] + Morphine 3-Glucuronide [periplasm] -> H+ [cytosol] + Morphine 3-Glucuronide [cytosol]

763. Morphine 6-Glucuronide diffusion extracellular to periplasm (MRPHN_6GLCtex)
   Morphine 6-Glucuronide [extracellular space] <-> Morphine 6-Glucuronide [periplasm]

764. Glucuronate transport in via proton symport Morphine 6-Glucuronide, periplasmatic (MRPHN_6GLCt2pp)
   H+ [periplasm] + Morphine 6-Glucuronide [periplasm] -> H+ [cytosol] + Morphine 6-Glucuronide [cytosol]

765. beta-glucuronidase reaction product export Morphine, periplasmatic (MRPHNtepp)
   Morphine [cytosol] -> Morphine [periplasm]

766. Morphine diffusion extracellular to periplasm (MRPHNtex)
   Morphine [extracellular space] <-> Morphine [periplasm]

767. methanesulfonate diffusion extracellular to periplasm (MSO3tex)
   methanesulfonate [extracellular space] <-> methanesulfonate [periplasm]

768. methanesulfonate transport via ABC system (periplasm), periplasmatic (MSO3abcpp)
   ATP [cytosol] + H2O [cytosol] + methanesulfonate [periplasm] -> ADP [cytosol] + H+ [cytosol] + methanesulfonate [cytosol] + phosphate [cytosol]

769. Transport of Thf, Extracellular , periplasmatic (MTHFTepp)
   5-Methyltetrahydrofolate [cytosol] -> 5-Methyltetrahydrofolate [periplasm]

770. Metronidazole Beta-D-Glucuronide diffusion extracellular to periplasm (MTZ_GLCtex)
   Metronidazole Beta-D-Glucuronide [extracellular space] <-> Metronidazole Beta-D-Glucuronide [periplasm]

771. Glucuronate transport in via proton symport Metronidazole Beta-D-Glucuronide, periplasmatic (MTZ_GLCt2pp)
   H+ [periplasm] + Metronidazole Beta-D-Glucuronide [periplasm] -> H+ [cytosol] + Metronidazole Beta-D-Glucuronide [cytosol]

772. beta-glucuronidase reaction product export Metronidazole, periplasmatic (MTZtepp)
   Metronidazole [cytosol] -> Metronidazole [periplasm]

773. Metronidazole diffusion extracellular to periplasm (MTZtex)
   Metronidazole [extracellular space] <-> Metronidazole [periplasm]

774. Sodium diffusion extracellular to periplasm (NA1tex)
   Sodium [extracellular space] <-> Sodium [periplasm]

775. Nicotinic acid transport by proton symport reversible, periplasmatic (NACt2rpp)
   H+ [cytosol] + Nicotinate [cytosol] <-> H+ [periplasm] + Nicotinate [periplasm]

776. Nicotinate diffusion extracellular to periplasm (NACtex)
   Nicotinate [extracellular space] <-> Nicotinate [periplasm]

777. Sodium Proton Antiporter (H:Na Is 1:1), periplasmatic (NAt3_1pp)
   H+ [periplasm] + Sodium [cytosol] <-> H+ [cytosol] + Sodium [periplasm]

778. Nicotinamide transport by proton symport reversible, periplasmatic (NCAMt2rpp)
   H+ [cytosol] + Nicotinamide [cytosol] <-> H+ [periplasm] + Nicotinamide [periplasm]

779. Nicotinamide diffusion extracellular to periplasm (NCAMtex)
   Nicotinamide [extracellular space] <-> Nicotinamide [periplasm]

780. Transport of Ammonium ion, periplasmatic (NH4tbpp)
   Ammonium [periplasm] <-> Ammonium [cytosol]

781. Ammonium diffusion extracellular to periplasm (NH4tex)
   Ammonium [extracellular space] <-> Ammonium [periplasm]

782. NMN diffusion extracellular to periplasm (NMNtex)
   NMN [extracellular space] <-> NMN [periplasm]

783. NMN permease, periplasmatic (NMNPpp)
   NMN [periplasm] -> NMN [cytosol]

784. Nitrite diffusion extracellular to periplasm (NO2tex)
   Nitrite [extracellular space] <-> Nitrite [periplasm]

785. nitrite transport in via proton symport, irreversible, periplasmatic (NO2t2pp)
   H+ [periplasm] + Nitrite [periplasm] -> H+ [cytosol] + Nitrite [cytosol]

786. nitrate transport in via nitrite antiport, periplasmatic (NO3t7pp)
   Nitrite [cytosol] + Nitrate [periplasm] -> Nitrite [periplasm] + Nitrate [cytosol]

787. Nitrate diffusion extracellular to periplasm (NO3tex)
   Nitrate [extracellular space] <-> Nitrate [periplasm]

788. nitrate transport via ABC system, periplasmatic (NO3abcpp), EC 3.6.3.26
   ATP [cytosol] + H2O [cytosol] + Nitrate [periplasm] -> ADP [cytosol] + H+ [cytosol] + Nitrate [cytosol] + phosphate [cytosol]

789. nitrate transport in via proton symport, periplasmatic (NO3t2pp)
   H+ [periplasm] + Nitrate [periplasm] -> H+ [cytosol] + Nitrate [cytosol]

790. Nisoldipine (M5) Glucuronide diffusion extracellular to periplasm (NSLDP_M5_GLCtex)
   Nisoldipine (M5) Glucuronide [extracellular space] <-> Nisoldipine (M5) Glucuronide [periplasm]

791. Glucuronate transport in via proton symport Nisoldipine (M5) Glucuronide, periplasmatic (NSLDP_M5_GLCt2pp)
   H+ [periplasm] + Nisoldipine (M5) Glucuronide [periplasm] -> H+ [cytosol] + Nisoldipine (M5) Glucuronide [cytosol]

792. beta-glucuronidase reaction product export Nisoldipine (M5), periplasmatic (NSLDP_M5tepp)
   Nisoldipine (M5) [cytosol] -> Nisoldipine (M5) [periplasm]

793. Nisoldipine (M5) diffusion extracellular to periplasm (NSLDP_M5tex)
   Nisoldipine (M5) [extracellular space] <-> Nisoldipine (M5) [periplasm]

794. Norverapamil Glucuronide diffusion extracellular to periplasm (NVERP_GLCtex)
   Norverapamil Glucuronide [extracellular space] <-> Norverapamil Glucuronide [periplasm]

795. Glucuronate transport in via proton symport Norverapamil Glucuronide, periplasmatic (NVERP_GLCt2pp)
   H+ [periplasm] + Norverapamil Glucuronide [periplasm] -> H+ [cytosol] + Norverapamil Glucuronide [cytosol]

796. Norverapamil diffusion extracellular to periplasm (NVERPtex)
   Norverapamil [extracellular space] <-> Norverapamil [periplasm]

797. N-Hydroxylated Phenacetin Glucuronide diffusion extracellular to periplasm (N_OH_PHTN_GLCtex)
   N-Hydroxylated Phenacetin Glucuronide [extracellular space] <-> N-Hydroxylated Phenacetin Glucuronide [periplasm]

798. Glucuronate transport in via proton symport N-Hydroxylated Phenacetin Glucuronide, periplasmatic (N_OH_PHTN_GLCt2pp)
   N-Hydroxylated Phenacetin Glucuronide [periplasm] + H+ [periplasm] -> N-Hydroxylated Phenacetin Glucuronide [cytosol] + H+ [cytosol]

799. beta-glucuronidase reaction product export N-Hydroxylated Phenacetin, periplasmatic (N_OH_PHTNtepp)
   N-Hydroxylated Phenacetin [cytosol] -> N-Hydroxylated Phenacetin [periplasm]

800. N-Hydroxylated Phenacetin diffusion extracellular to periplasm (N_OH_PHTNtex)
   N-Hydroxylated Phenacetin [extracellular space] <-> N-Hydroxylated Phenacetin [periplasm]

801. O2 transport in via diffusion, periplasmatic (O2t5ipp)
   O2 [periplasm] -> O2 [cytosol]

802. O2 diffusion extracellular to periplasm (O2tex)
   O2 [extracellular space] <-> O2 [periplasm]

803. octadecanoate (n-C18:0) diffusion extracellular to periplasm (OCDCAtex)
   octadecanoate (n-C18:0) [extracellular space] <-> octadecanoate (n-C18:0) [periplasm]

804. Octadecanoate transport via proton symport, periplasmatic (OCDCAt2pp)
   H+ [periplasm] + octadecanoate (n-C18:0) [periplasm] -> H+ [cytosol] + octadecanoate (n-C18:0) [cytosol]

805. O-Desmethylepigalantamine Glucuronide diffusion extracellular to periplasm (ODSM_EGLTMN_GLCtex)
   O-Desmethylepigalantamine Glucuronide [extracellular space] <-> O-Desmethylepigalantamine Glucuronide [periplasm]

806. Glucuronate transport in via proton symport O-Desmethylepigalantamine Glucuronide, periplasmatic (ODSM_EGLTMN_GLCt2pp)
   H+ [periplasm] + O-Desmethylepigalantamine Glucuronide [periplasm] -> H+ [cytosol] + O-Desmethylepigalantamine Glucuronide [cytosol]

807. beta-glucuronidase reaction product export O-Desmethylepigalantamine, periplasmatic (ODSM_EGLTMNtepp)
   O-Desmethylepigalantamine [cytosol] -> O-Desmethylepigalantamine [periplasm]

808. O-Desmethylepigalantamine diffusion extracellular to periplasm (ODSM_EGLTMNtex)
   O-Desmethylepigalantamine [extracellular space] <-> O-Desmethylepigalantamine [periplasm]

809. O-Desmethylgalantamine Glucuronide diffusion extracellular to periplasm (ODSM_GLTMN_GLCtex)
   O-Desmethylgalantamine Glucuronide [extracellular space] <-> O-Desmethylgalantamine Glucuronide [periplasm]

810. Glucuronate transport in via proton symport O-Desmethylgalantamine Glucuronide, periplasmatic (ODSM_GLTMN_GLCt2pp)
   H+ [periplasm] + O-Desmethylgalantamine Glucuronide [periplasm] -> H+ [cytosol] + O-Desmethylgalantamine Glucuronide [cytosol]

811. beta-glucuronidase reaction product export O-Desmethylgalantamine, periplasmatic (ODSM_GLTMNtepp)
   O-Desmethylgalantamine [cytosol] -> O-Desmethylgalantamine [periplasm]

812. O-Desmethylgalantamine diffusion extracellular to periplasm (ODSM_GLTMNtex)
   O-Desmethylgalantamine [extracellular space] <-> O-Desmethylgalantamine [periplasm]

813. Etravarine Monohydroxylated Glucuronide (M7) diffusion extracellular to periplasm (OH_ETR_GLCtex)
   Etravarine Monohydroxylated Glucuronide (M7) [extracellular space] <-> Etravarine Monohydroxylated Glucuronide (M7) [periplasm]

814. Glucuronate transport in via proton symport Etravarine Monohydroxylated Glucuronide (M7), periplasmatic (OH_ETR_GLCt2pp)
   H+ [periplasm] + Etravarine Monohydroxylated Glucuronide (M7) [periplasm] -> H+ [cytosol] + Etravarine Monohydroxylated Glucuronide (M7) [cytosol]

815. beta-glucuronidase reaction product export Etravarine Monohydroxylated (M1  M2  M3), periplasmatic (OH_ETRtepp)
   Etravarine Monohydroxylated (M1, M2, M3) [cytosol] -> Etravarine Monohydroxylated (M1, M2, M3) [periplasm]

816. Etravarine Monohydroxylated (M1, M2, M3) diffusion extracellular to periplasm (OH_ETRtex)
   Etravarine Monohydroxylated (M1, M2, M3) [extracellular space] <-> Etravarine Monohydroxylated (M1, M2, M3) [periplasm]

817. Phenobarbital O-Glucuronide diffusion extracellular to periplasm (OH_PBL_GLCtex)
   Phenobarbital O-Glucuronide [extracellular space] <-> Phenobarbital O-Glucuronide [periplasm]

818. Glucuronate transport in via proton symport Phenobarbital O-Glucuronide, periplasmatic (OH_PBL_GLCt2pp)
   H+ [periplasm] + Phenobarbital O-Glucuronide [periplasm] -> H+ [cytosol] + Phenobarbital O-Glucuronide [cytosol]

819. beta-glucuronidase reaction product export P-Hydroxyphenobarbital, periplasmatic (OH_PBLtepp)
   P-Hydroxyphenobarbital [cytosol] -> P-Hydroxyphenobarbital [periplasm]

820. P-Hydroxyphenobarbital diffusion extracellular to periplasm (OH_PBLtex)
   P-Hydroxyphenobarbital [extracellular space] <-> P-Hydroxyphenobarbital [periplasm]

821. Oxalate secretion by diffusion, periplasmatic (OXAtepp)
   oxalate(2-) [cytosol] -> oxalate(2-) [periplasm]

822. oxalate(2-) diffusion extracellular to periplasm (OXAtex)
   oxalate(2-) [extracellular space] <-> oxalate(2-) [periplasm]

823. phenylacetate diffusion extracellular to periplasm (PACtex)
   phenylacetate [extracellular space] <-> phenylacetate [periplasm]

824. phenylacetate transport in via proton symporter, periplasmatic (PACt2rpp)
   H+ [periplasm] + phenylacetate [periplasm] <-> H+ [cytosol] + phenylacetate [cytosol]

825. Lead diffusion extracellular to periplasm (PBtex)
   Lead [extracellular space] <-> Lead [periplasm]

826. Lead (Pb+2) ABC transporter, periplasmatic (PBtpp)
   ATP [cytosol] + H2O [cytosol] + Lead [cytosol] -> ADP [cytosol] + H+ [cytosol] + Lead [periplasm] + phosphate [cytosol]

827. p-Cresol diffusion extracellular to periplasm (PCRESOLtex)
   p-Cresol [extracellular space] <-> p-Cresol [periplasm]

828. p-cresol transport via proton symport, periplasmatic (PCRESOLt2rpp)
   H+ [periplasm] + p-Cresol [periplasm] <-> H+ [cytosol] + p-Cresol [cytosol]

829. Protoheme diffusion extracellular to periplasm (PHEMEtex)
   Protoheme [extracellular space] <-> Protoheme [periplasm]

830. Heme transport via ABC system, periplasmatic (HEMEtipp)
   ATP [cytosol] + H2O [cytosol] + Protoheme [periplasm] -> ADP [cytosol] + H+ [cytosol] + Protoheme [cytosol] + phosphate [cytosol]

831. L-phenylalanine diffusion extracellular to periplasm (PHE_Ltex)
   L-phenylalanine [extracellular space] <-> L-phenylalanine [periplasm]

832. L-phenylalanine transport via proton symport, periplasmatic (PHEt2pp)
   H+ [periplasm] + L-phenylalanine [periplasm] -> H+ [cytosol] + L-phenylalanine [cytosol]

833. Transport of L-Phenylalanine  via Diffusion, periplasmatic (PHEtecpp)
   L-phenylalanine [periplasm] <-> L-phenylalanine [cytosol]

834. 3-(3-Hydroxyphenyl)Propionate Glucuronide diffusion extracellular to periplasm (PHPPA_GLCtex)
   3-(3-Hydroxyphenyl)Propionate Glucuronide [extracellular space] <-> 3-(3-Hydroxyphenyl)Propionate Glucuronide [periplasm]

835. Glucuronate transport in via proton symport 3-(3-Hydroxyphenyl)Propionate Glucuronide, periplasmatic (PHPPA_GLCt2pp)
   H+ [periplasm] + 3-(3-Hydroxyphenyl)Propionate Glucuronide [periplasm] -> H+ [cytosol] + 3-(3-Hydroxyphenyl)Propionate Glucuronide [cytosol]

836. beta-glucuronidase reaction product export 3-(3-hydroxyphenyl)propionate, periplasmatic (PHPPAtepp)
   p-hydroxyphenylpropionic acid [cytosol] -> p-hydroxyphenylpropionic acid [periplasm]

837. p-hydroxyphenylpropionic acid diffusion extracellular to periplasm (PHPPAtex)
   p-hydroxyphenylpropionic acid [extracellular space] <-> p-hydroxyphenylpropionic acid [periplasm]

838. Phenacetin Glucuronide diffusion extracellular to periplasm (PHTN_GLCtex)
   Phenacetin Glucuronide [extracellular space] <-> Phenacetin Glucuronide [periplasm]

839. Glucuronate transport in via proton symport Phenacetin Glucuronide, periplasmatic (PHTN_GLCt2pp)
   H+ [periplasm] + Phenacetin Glucuronide [periplasm] -> H+ [cytosol] + Phenacetin Glucuronide [cytosol]

840. Pimelate diffusion extracellular to periplasm (PIMEtex)
   Pimelate [extracellular space] <-> Pimelate [periplasm]

841. pimelate transport via diffusion, reversible, periplasmatic (PIMEtrpp)
   Pimelate [periplasm] <-> Pimelate [cytosol]

842. phosphate transport via ABC system, periplasmatic (PIabcpp)
   ATP [cytosol] + H2O [cytosol] + phosphate [periplasm] -> ADP [cytosol] + H+ [cytosol] + 2 phosphate [cytosol]

843. PIt6b irreversible, periplasmatic (PIt6bipp)
   H+ [periplasm] + phosphate [periplasm] -> H+ [cytosol] + phosphate [cytosol]

844. PIt7ir, periplasmatic (PIt7irpp)
   3 Sodium [periplasm] + phosphate [periplasm] -> 3 Sodium [cytosol] + phosphate [cytosol]

845. hydrogenphosphate diffusion extracellular to periplasm (PItex)
   phosphate [extracellular space] <-> phosphate [periplasm]

846. (R)-Pantothenate diffusion extracellular to periplasm (PNTO_Rtex)
   (R)-Pantothenate [extracellular space] <-> (R)-Pantothenate [periplasm]

847. Pantothenate sodium symporter, periplasmatic (PNTOt4pp)
   Sodium [periplasm] + (R)-Pantothenate [periplasm] -> Sodium [cytosol] + (R)-Pantothenate [cytosol]

848. Propionate transport via proton symport reversible, periplasmatic (PPAt2rpp)
   H+ [cytosol] + Propionate [cytosol] <-> H+ [periplasm] + Propionate [periplasm]

849. propionate diffusion extracellular to periplasm (PPAtex)
   Propionate [extracellular space] <-> Propionate [periplasm]

850. Diphosphate exporter, periplasmatic (PPItepp)
   Diphosphate [cytosol] -> Diphosphate [periplasm]

851. Diphosphate diffusion extracellular to periplasm (PPItex)
   Diphosphate [extracellular space] <-> Diphosphate [periplasm]

852. Phenylpropanoate diffusion extracellular to periplasm (PPPNtex)
   Phenylpropanoate [extracellular space] <-> Phenylpropanoate [periplasm]

853. 3-phenylpropionate transport via proton symport, reversible, periplasmatic (PPPNt2rpp)
   H+ [periplasm] + Phenylpropanoate [periplasm] <-> H+ [cytosol] + Phenylpropanoate [cytosol]

854. Probenecid Acyl Beta-D-Glucuronide diffusion extracellular to periplasm (PROB_GLCtex)
   Probenecid Acyl Beta-D-Glucuronide [extracellular space] <-> Probenecid Acyl Beta-D-Glucuronide [periplasm]

855. Glucuronate transport in via proton symport Probenecid Acyl Beta-D-Glucuronide, periplasmatic (PROB_GLCt2pp)
   H+ [periplasm] + Probenecid Acyl Beta-D-Glucuronide [periplasm] -> H+ [cytosol] + Probenecid Acyl Beta-D-Glucuronide [cytosol]

856. beta-glucuronidase reaction product export Probenecid, periplasmatic (PROBtepp)
   Probenecid [cytosol] -> Probenecid [periplasm]

857. Probenecid diffusion extracellular to periplasm (PROBtex)
   Probenecid [extracellular space] <-> Probenecid [periplasm]

858. Prontosil Glucuronide diffusion extracellular to periplasm (PRONT_GLCtex)
   Prontosil Glucuronide [extracellular space] <-> Prontosil Glucuronide [periplasm]

859. Glucuronate transport in via proton symport Prontosil Glucuronide, periplasmatic (PRONT_GLCt2pp)
   H+ [periplasm] + Prontosil Glucuronide [periplasm] -> H+ [cytosol] + Prontosil Glucuronide [cytosol]

860. beta-glucuronidase reaction product export Prontosil, periplasmatic (PRONTtepp)
   Prontosil [cytosol] -> Prontosil [periplasm]

861. Prontosil diffusion extracellular to periplasm (PRONTtex)
   Prontosil [extracellular space] <-> Prontosil [periplasm]

862. Propranolol Glucuronide diffusion extracellular to periplasm (PROPL_GLCtex)
   Propranolol Glucuronide [extracellular space] <-> Propranolol Glucuronide [periplasm]

863. Glucuronate transport in via proton symport Propranolol Glucuronide, periplasmatic (PROPL_GLCt2pp)
   H+ [periplasm] + Propranolol Glucuronide [periplasm] -> H+ [cytosol] + Propranolol Glucuronide [cytosol]

864. beta-glucuronidase reaction product export Propranolol, periplasmatic (PROPLtepp)
   Propranolol [cytosol] -> Propranolol [periplasm]

865. Propranolol diffusion extracellular to periplasm (PROPLtex)
   Propranolol [extracellular space] <-> Propranolol [periplasm]

866. L-proline diffusion extracellular to periplasm (PRO_Ltex)
   L-proline [extracellular space] <-> L-proline [periplasm]

867. Transport of Proline via Pat4, periplasmatic (PROPAT4tepp)
   L-proline [periplasm] <-> L-proline [cytosol]

868. L-proline transport via ABC system, periplasmatic (PROabcpp)
   ATP [cytosol] + H2O [cytosol] + L-proline [periplasm] -> ADP [cytosol] + H+ [cytosol] + phosphate [cytosol] + L-proline [cytosol]

869. L proline transport in via proton symport, periplasmatic (PROt2pp)
   H+ [periplasm] + L-proline [periplasm] -> H+ [cytosol] + L-proline [cytosol]

870. Na+/Proline-L Symporter, periplasmatic (PROt4pp)
   Sodium [periplasm] + L-proline [periplasm] -> Sodium [cytosol] + L-proline [cytosol]

871. Paroxetine Mii Glucuronide diffusion extracellular to periplasm (PRX_MII_GLCtex)
   Paroxetine Mii Glucuronide [extracellular space] <-> Paroxetine Mii Glucuronide [periplasm]

872. Glucuronate transport in via proton symport Paroxetine Mii Glucuronide, periplasmatic (PRX_MII_GLCt2pp)
   H+ [periplasm] + Paroxetine Mii Glucuronide [periplasm] -> H+ [cytosol] + Paroxetine Mii Glucuronide [cytosol]

873. beta-glucuronidase reaction product export Paroxetine Mii, periplasmatic (PRX_MIItepp)
   Paroxetine Mii [cytosol] -> Paroxetine Mii [periplasm]

874. Paroxetine Mii diffusion extracellular to periplasm (PRX_MIItex)
   Paroxetine Mii [extracellular space] <-> Paroxetine Mii [periplasm]

875. Paroxetine Mi Glucuronide diffusion extracellular to periplasm (PRX_MI_GLCtex)
   Paroxetine Mi Glucuronide [extracellular space] <-> Paroxetine Mi Glucuronide [periplasm]

876. Glucuronate transport in via proton symport Paroxetine Mi Glucuronide, periplasmatic (PRX_MI_GLCt2pp)
   H+ [periplasm] + Paroxetine Mi Glucuronide [periplasm] -> H+ [cytosol] + Paroxetine Mi Glucuronide [cytosol]

877. beta-glucuronidase reaction product export Paroxetine Mi, periplasmatic (PRX_MItepp)
   Paroxetine Mi [cytosol] -> Paroxetine Mi [periplasm]

878. Paroxetine Mi diffusion extracellular to periplasm (PRX_MItex)
   Paroxetine Mi [extracellular space] <-> Paroxetine Mi [periplasm]

879. pitavastatin-glucuronide diffusion extracellular to periplasm (PTVSTGLUCtex)
   pitavastatin-glucuronide [extracellular space] <-> pitavastatin-glucuronide [periplasm]

880. Glucuronate transport in via proton symport pitavastatin-glucuronide, periplasmatic (PTVSTGLUCt2pp)
   H+ [periplasm] + pitavastatin-glucuronide [periplasm] -> H+ [cytosol] + pitavastatin-glucuronide [cytosol]

881. beta-glucuronidase reaction product export pitavastatin, periplasmatic (PTVSTtepp)
   pitavastatin [cytosol] -> pitavastatin [periplasm]

882. pitavastatin diffusion extracellular to periplasm (PTVSTtex)
   pitavastatin [extracellular space] <-> pitavastatin [periplasm]

883. pravastatin glucuronide diffusion extracellular to periplasm (PVSGLUCtex)
   pravastatin glucuronide [extracellular space] <-> pravastatin glucuronide [periplasm]

884. Glucuronate transport in via proton symport pravastatin glucuronide, periplasmatic (PVSGLUCt2pp)
   H+ [periplasm] + pravastatin glucuronide [periplasm] -> H+ [cytosol] + pravastatin glucuronide [cytosol]

885. beta-glucuronidase reaction product export pravastatin, periplasmatic (PVStepp)
   pravastatin [cytosol] -> pravastatin [periplasm]

886. pravastatin diffusion extracellular to periplasm (PVStex)
   pravastatin [extracellular space] <-> pravastatin [periplasm]

887. Pyridoxamine diffusion extracellular to periplasm (PYDAMtex)
   Pyridoxamine [extracellular space] <-> Pyridoxamine [periplasm]

888. Pyridoxamine transport via ECF transporter, periplasmatic (PYDAMabcpp)
   ATP [cytosol] + H2O [cytosol] + Pyridoxamine [periplasm] -> ADP [cytosol] + H+ [cytosol] + phosphate [cytosol] + Pyridoxamine [cytosol]

889. Pyridoxine diffusion extracellular to periplasm (PYDXNtex)
   Pyridoxine [extracellular space] <-> Pyridoxine [periplasm]

890. Pyridoxine transport via ECF transporter, periplasmatic (PYDXNabcpp)
   ATP [cytosol] + H2O [cytosol] + Pyridoxine [periplasm] -> ADP [cytosol] + H+ [cytosol] + phosphate [cytosol] + Pyridoxine [cytosol]

891. Pyridoxal diffusion extracellular to periplasm (PYDXtex)
   Pyridoxal [extracellular space] <-> Pyridoxal [periplasm]

892. Pyridoxal transport via ECF transporter, periplasmatic (PYDXabcpp)
   ATP [cytosol] + H2O [cytosol] + Pyridoxal [periplasm] -> ADP [cytosol] + H+ [cytosol] + phosphate [cytosol] + Pyridoxal [cytosol]

893. Lactam N-Glucuronide Of R406 diffusion extracellular to periplasm (R406_GLCtex)
   Lactam N-Glucuronide Of R406 [extracellular space] <-> Lactam N-Glucuronide Of R406 [periplasm]

894. Glucuronate transport in via proton symport Lactam N-Glucuronide Of R406, periplasmatic (R406_GLCt2pp)
   H+ [periplasm] + Lactam N-Glucuronide Of R406 [periplasm] -> H+ [cytosol] + Lactam N-Glucuronide Of R406 [cytosol]

895. beta-glucuronidase reaction product export R406, periplasmatic (R406tepp)
   R406 [cytosol] -> R406 [periplasm]

896. R406 diffusion extracellular to periplasm (R406tex)
   R406 [extracellular space] <-> R406 [periplasm]

897. Glucuronide R529 diffusion extracellular to periplasm (R529_GLCtex)
   Glucuronide R529 [extracellular space] <-> Glucuronide R529 [periplasm]

898. Glucuronate transport in via proton symport Glucuronide R529, periplasmatic (R529_GLCt2pp)
   H+ [periplasm] + Glucuronide R529 [periplasm] -> H+ [cytosol] + Glucuronide R529 [cytosol]

899. beta-glucuronidase reaction product export R529, periplasmatic (R529tepp)
   R529 [cytosol] -> R529 [periplasm]

900. R529 diffusion extracellular to periplasm (R529tex)
   R529 [extracellular space] <-> R529 [periplasm]

901. R788 (Fostamatinib) diffusion extracellular to periplasm (R788tex)
   R788 (Fostamatinib) [extracellular space] <-> R788 (Fostamatinib) [periplasm]

902. regorafenib-N-?î?Ö-glucuronide diffusion extracellular to periplasm (REGFNB_GLCtex)
   regorafenib-N-ß-glucuronide [extracellular space] <-> regorafenib-N-ß-glucuronide [periplasm]

903. Glucuronate transport in via proton symport regorafenib-glucuronide, periplasmatic (REGFNB_GLCt2pp)
   H+ [periplasm] + regorafenib-N-ß-glucuronide [periplasm] -> H+ [cytosol] + regorafenib-N-ß-glucuronide [cytosol]

904. beta-glucuronidase reaction product export regorafenib, periplasmatic (REGFNBtepp)
   Regorafenib [cytosol] -> Regorafenib [periplasm]

905. Regorafenib diffusion extracellular to periplasm (REGFNBtex)
   Regorafenib [extracellular space] <-> Regorafenib [periplasm]

906. Repaglinide Acyl-Beta-D-Glucuronide diffusion extracellular to periplasm (REP_GLCtex)
   Repaglinide Acyl-Beta-D-Glucuronide [extracellular space] <-> Repaglinide Acyl-Beta-D-Glucuronide [periplasm]

907. Glucuronate transport in via proton symport Repaglinide Acyl-Beta-D-Glucuronide, periplasmatic (REP_GLCt2pp)
   H+ [periplasm] + Repaglinide Acyl-Beta-D-Glucuronide [periplasm] -> H+ [cytosol] + Repaglinide Acyl-Beta-D-Glucuronide [cytosol]

908. beta-glucuronidase reaction product export Repaglinide, periplasmatic (REPtepp)
   Repaglinide [cytosol] -> Repaglinide [periplasm]

909. Repaglinide diffusion extracellular to periplasm (REPtex)
   Repaglinide [extracellular space] <-> Repaglinide [periplasm]

910. Riboflavin diffusion extracellular to periplasm (RIBFLVtex)
   Riboflavin [extracellular space] <-> Riboflavin [periplasm]

911. riboflavin transport in via proton symport reversible, periplasmatic (RIBFLVt2rpp)
   H+ [periplasm] + Riboflavin [periplasm] <-> H+ [cytosol] + Riboflavin [cytosol]

912. D-ribose diffusion extracellular to periplasm (RIB_Dtex)
   D-ribose [extracellular space] <-> D-ribose [periplasm]

913. D-ribose transport via ABC system, periplasmatic (RIBabcpp), EC 3.6.3.17
   ATP [cytosol] + H2O [cytosol] + D-ribose [periplasm] -> ADP [cytosol] + H+ [cytosol] + phosphate [cytosol] + D-ribose [cytosol]

914. D-ribose transport out via ABC system, periplasmatic (RIBABCtepp)
   ATP [cytosol] + H2O [cytosol] + D-ribose [cytosol] -> ADP [cytosol] + H+ [cytosol] + phosphate [cytosol] + D-ribose [periplasm]

915. L-Rhamnose diffusion extracellular to periplasm (RMNtex)
   L-Rhamnose [extracellular space] <-> L-Rhamnose [periplasm]

916. L-rhamnose transport via proton symport, periplasmatic (RMNt2pp)
   H+ [periplasm] + L-Rhamnose [periplasm] <-> H+ [cytosol] + L-Rhamnose [cytosol]

917. SKF 104557 Carbamyl Glucuronide diffusion extracellular to periplasm (RPN_104557_CB_GLCtex)
   SKF 104557 Carbamyl Glucuronide [extracellular space] <-> SKF 104557 Carbamyl Glucuronide [periplasm]

918. Glucuronate transport in via proton symport SKF 104557 Carbamyl Glucuronide, periplasmatic (RPN_104557_CB_GLCt2pp)
   H+ [periplasm] + SKF 104557 Carbamyl Glucuronide [periplasm] -> H+ [cytosol] + SKF 104557 Carbamyl Glucuronide [cytosol]

919. beta-glucuronidase reaction product export SKF 104557  (N-Despropyl Ropinirole), periplasmatic (RPN_104557tepp)
   SKF 104557 (N-Despropyl Ropinirole) [cytosol] -> SKF 104557 (N-Despropyl Ropinirole) [periplasm]

920. SKF 104557  (N-Despropyl Ropinirole) diffusion extracellular to periplasm (RPN_104557tex)
   SKF 104557 (N-Despropyl Ropinirole) [extracellular space] <-> SKF 104557 (N-Despropyl Ropinirole) [periplasm]

921. SKF 96990 Glucuronide diffusion extracellular to periplasm (RPN_96990_GLCtex)
   SKF 96990 Glucuronide [extracellular space] <-> SKF 96990 Glucuronide [periplasm]

922. Glucuronate transport in via proton symport SKF 96990 Glucuronide, periplasmatic (RPN_96990_GLCt2pp)
   H+ [periplasm] + SKF 96990 Glucuronide [periplasm] -> H+ [cytosol] + SKF 96990 Glucuronide [cytosol]

923. beta-glucuronidase reaction product export SKF 96990, periplasmatic (RPN_96990tepp)
   SKF 96990 [cytosol] -> SKF 96990 [periplasm]

924. SKF 96990 diffusion extracellular to periplasm (RPN_96990tex)
   SKF 96990 [extracellular space] <-> SKF 96990 [periplasm]

925. SKF 89124 Glucuronide diffusion extracellular to periplasm (RPN_OH_GLCtex)
   SKF 89124 Glucuronide [extracellular space] <-> SKF 89124 Glucuronide [periplasm]

926. Glucuronate transport in via proton symport SKF 89124 Glucuronide, periplasmatic (RPN_OH_GLCt2pp)
   H+ [periplasm] + SKF 89124 Glucuronide [periplasm] -> H+ [cytosol] + SKF 89124 Glucuronide [cytosol]

927. beta-glucuronidase reaction product export Hydroxy Ropinirole, periplasmatic (RPN_OHtepp)
   Hydroxy Ropinirole [cytosol] -> Hydroxy Ropinirole [periplasm]

928. Hydroxy Ropinirole diffusion extracellular to periplasm (RPN_OHtex)
   Hydroxy Ropinirole [extracellular space] <-> Hydroxy Ropinirole [periplasm]

929. rosuvastatin-glucuronide diffusion extracellular to periplasm (RSVGLUCtex)
   rosuvastatin-glucuronide [extracellular space] <-> rosuvastatin-glucuronide [periplasm]

930. Glucuronate transport in via proton symport rosuvastatin-glucuronide, periplasmatic (RSVGLUCt2pp)
   H+ [periplasm] + rosuvastatin-glucuronide [periplasm] -> H+ [cytosol] + rosuvastatin-glucuronide [cytosol]

931. beta-glucuronidase reaction product export rosuvastatin, periplasmatic (RSVtepp)
   rosuvastatin [cytosol] -> rosuvastatin [periplasm]

932. rosuvastatin diffusion extracellular to periplasm (RSVtex)
   rosuvastatin [extracellular space] <-> rosuvastatin [periplasm]

933. R-6-Hydroxywarfarin Glucuronate diffusion extracellular to periplasm (R_6OH_WARF_GLCtex)
   R-6-Hydroxywarfarin Glucuronate [extracellular space] <-> R-6-Hydroxywarfarin Glucuronate [periplasm]

934. Glucuronate transport in via proton symport R-6-Hydroxywarfarin Glucuronate, periplasmatic (R_6OH_WARF_GLCt2pp)
   R-6-Hydroxywarfarin Glucuronate [periplasm] + H+ [periplasm] -> R-6-Hydroxywarfarin Glucuronate [cytosol] + H+ [cytosol]

935. beta-glucuronidase reaction product export R-6-Hydroxywarfarin, periplasmatic (R_6OH_WARFtepp)
   R-6-Hydroxywarfarin [cytosol] -> R-6-Hydroxywarfarin [periplasm]

936. R-6-Hydroxywarfarin diffusion extracellular to periplasm (R_6OH_WARFtex)
   R-6-Hydroxywarfarin [extracellular space] <-> R-6-Hydroxywarfarin [periplasm]

937. R-7-Hydroxy Warfarin Glucuronate diffusion extracellular to periplasm (R_7OH_WARF_GLCtex)
   R-7-Hydroxy Warfarin Glucuronate [extracellular space] <-> R-7-Hydroxy Warfarin Glucuronate [periplasm]

938. Glucuronate transport in via proton symport R-7-Hydroxy Warfarin Glucuronate, periplasmatic (R_7OH_WARF_GLCt2pp)
   R-7-Hydroxy Warfarin Glucuronate [periplasm] + H+ [periplasm] -> R-7-Hydroxy Warfarin Glucuronate [cytosol] + H+ [cytosol]

939. beta-glucuronidase reaction product export R-7-Hydroxywarfarin, periplasmatic (R_7OH_WARFtepp)
   R-7-Hydroxywarfarin [cytosol] -> R-7-Hydroxywarfarin [periplasm]

940. R-7-Hydroxywarfarin diffusion extracellular to periplasm (R_7OH_WARFtex)
   R-7-Hydroxywarfarin [extracellular space] <-> R-7-Hydroxywarfarin [periplasm]

941. R-8-Hydroxywarfarin Glucuronate diffusion extracellular to periplasm (R_8OH_WARF_GLCtex)
   R-8-Hydroxywarfarin Glucuronate [extracellular space] <-> R-8-Hydroxywarfarin Glucuronate [periplasm]

942. Glucuronate transport in via proton symport R-8-Hydroxywarfarin Glucuronate, periplasmatic (R_8OH_WARF_GLCt2pp)
   R-8-Hydroxywarfarin Glucuronate [periplasm] + H+ [periplasm] -> R-8-Hydroxywarfarin Glucuronate [cytosol] + H+ [cytosol]

943. beta-glucuronidase reaction product export R-8-Hydroxywarfarin, periplasmatic (R_8OH_WARFtepp)
   R-8-Hydroxywarfarin [cytosol] -> R-8-Hydroxywarfarin [periplasm]

944. R-8-Hydroxywarfarin diffusion extracellular to periplasm (R_8OH_WARFtex)
   R-8-Hydroxywarfarin [extracellular space] <-> R-8-Hydroxywarfarin [periplasm]

945. Salicin diffusion extracellular to periplasm (SALCNtex)
   Salicin [extracellular space] <-> Salicin [periplasm]

946. salicin transport via PEP:Pyr PTS, periplasmatic (SALCptspp)
   Phosphoenolpyruvate [cytosol] + Salicin [periplasm] -> Pyruvate [cytosol] + Salicin 6-phosphate [cytosol]

947. D-glucitol diffusion extracellular to periplasm (SBT_Dtex)
   D-glucitol [extracellular space] <-> D-glucitol [periplasm]

948. D sorbitol transport via PEPPyr PTS, periplasmatic (SBTptspp)
   Phosphoenolpyruvate [cytosol] + D-glucitol [periplasm] -> Pyruvate [cytosol] + D-Sorbitol 6-phosphate [cytosol]

949. beta-glucuronidase reaction product export Sb-611855 (Intermediate Of M3), periplasmatic (SB_611855tepp)
   Sb-611855 (Intermediate Of M3) [cytosol] -> Sb-611855 (Intermediate Of M3) [periplasm]

950. Sb-611855 (Intermediate Of M3) diffusion extracellular to periplasm (SB_611855tex)
   Sb-611855 (Intermediate Of M3) [extracellular space] <-> Sb-611855 (Intermediate Of M3) [periplasm]

951. beta-glucuronidase reaction product export Sb_Y (Intermediate Of M4), periplasmatic (SB_Ytepp)
   Sb_Y (Intermediate Of M4) [cytosol] -> Sb_Y (Intermediate Of M4) [periplasm]

952. Sb_Y (Intermediate Of M4) diffusion extracellular to periplasm (SB_Ytex)
   Sb_Y (Intermediate Of M4) [extracellular space] <-> Sb_Y (Intermediate Of M4) [periplasm]

953. SCH 488128 diffusion extracellular to periplasm (SCH_488128tex)
   SCH 488128 [extracellular space] <-> SCH 488128 [periplasm]

954. Glucuronate transport in via proton symport SCH 488128, periplasmatic (SCH_488128t2pp)
   H+ [periplasm] + SCH 488128 [periplasm] -> H+ [cytosol] + SCH 488128 [cytosol]

955. SCH 57871 Glucuronide diffusion extracellular to periplasm (SCH_57871_GLCtex)
   SCH 57871 Glucuronide [extracellular space] <-> SCH 57871 Glucuronide [periplasm]

956. Glucuronate transport in via proton symport SCH 57871 Glucuronide, periplasmatic (SCH_57871_GLCt2pp)
   H+ [periplasm] + SCH 57871 Glucuronide [periplasm] -> H+ [cytosol] + SCH 57871 Glucuronide [cytosol]